Biotin metabolism in Homo sapiens
Subsystem of MCF7_ecModel_deletions_AcCoA (SysBioChalmers/EnzymeConstrained_humanModels), a genome-scale metabolic model of Homo sapiens. It holds 8 reactions and 5 genes.

reaction | equation | compartment | EC | gene rule | PMID
HMR_7663No1: (No1) | biocytin + H2O + 0.000724638 prot_P43251 -> biotin + lysine | extracellular | - | BTD | -
HMR_7669 | m00185c + lysine -> apoC-lys + H2O | cytosol | - | DHFR2 or DHFR | -
HMR_7670No1: (No1) | apoC-lys [cytosol] + biotinyl-5-AMP [cytosol] + 0.163399 prot_P50747 [extracellular] -> AMP [cytosol] + apoC-lys [cytosol] | several | - | HLCS | -
HMR_7671 | apoC-lys + H2O -> m00185c + biocytin | cytosol | 3.4.-.- | - | -
HMR_7661No1: (No1) | biocytin [cytosol] + H2O [cytosol] + 0.000724638 prot_P43251 [extracellular] -> biotin [cytosol] + lysine [cytosol] | several | - | BTD | -
HMR_7668No1: (No1) | ATP [cytosol] + biotin [cytosol] + 6.17284e-10 prot_P50747 [extracellular] -> biotinyl-5-AMP [cytosol] + PPi [cytosol] | several | - | HLCS | -
HMR_7672No1: (No1) | apoC-lys [cytosol] + ATP [cytosol] + HCO3- [cytosol] + 0.00179211 prot_O00763 [extracellular] -> ADP [cytosol] + carboxybiotin-carboxyl-carrier [cytosol] + Pi [cytosol] | several | - | ACACB | -
HMR_7673No1: (No1) | acetyl-CoA [cytosol] + carboxybiotin-carboxyl-carrier [cytosol] + H+ [cytosol] + 2.35405e-05 prot_O00763 [extracellular] -> apoC-lys [cytosol] + malonyl-CoA [cytosol] | several | - | ACACB | -